Valine, leucine, and isoleucine metabolism in Homo sapiens
Subsystem of Recon3D (draeger-lab/ModelPolisher), a genome-scale metabolic model of Homo sapiens. It holds 45 reactions and 41 genes.

1. 2-Methylpropanoyl Coenzyme A:Enzyme N6- (Dihydrolipoyl)Lysine S- (2-Methylpropanoyl)Transferase Valine, Leucine And Isoleucine Degradation (r0561), EC 2.3.1.168
   CoA + S-(2-Methylpropanoyl)-Dihydrolipoamide → Isobutyryl Coenzyme A + Dihydrolipoamide  (mitochondrion)
   Genes: DBT
   Evidence: PMID 10966480, 1429740, 1943690, 7963542

2. Acyl Coenzyme A Dehydrogenase (Isobutyryl Coenzyme A), Mitochondrial (ACOAD9m), EC 1.3.99.12
   FAD + Isobutyryl Coenzyme A → FADH2 + 2-Methylprop-2-Enoyl Coenzyme A  (mitochondrion)
   Genes: ACADM or ACAD8
   Evidence: PMID 11013134

3. 3-Hydroxyacyl Coenzyme A Dehydratase (3-Hydroxyisobutyryl Coenzyme A), Mitochondrial (ECOAH12m), EC 4.2.1.17
   H2O + 2-Methylprop-2-Enoyl Coenzyme A ⇌ (S)-3-Hydroxyisobutyryl Coenzyme A  (mitochondrion)
   Genes: ECHS1 or (HADHA and HADHB)
   Evidence: PMID 9073515
   Note: MM. based on assigned short chain enoyl-CoA hydratase activity

4. 3-Hydroxyisobutyryl Coenzyme A Hydrolase, Mitochondrial (3HBCOAHLm), EC 3.1.2.4
   H2O + (S)-3-Hydroxyisobutyryl Coenzyme A → H+ + CoA + 3-Hydroxy-2-Methylpropanoate  (mitochondrion)
   Evidence: PMID 8824301

5. 3-Hydroxyisobutyrate Dehydrogenase, Mitochondrial (HIBDm), EC 1.1.1.31
   NAD+ + 3-Hydroxy-2-Methylpropanoate ⇌ H+ + NADH + 2-Methyl-3-Oxopropanoate  (mitochondrion)
   Genes: HIBADH
   Evidence: PMID 7527207

6. L-3-Aminoisobutyrate Transaminase, Mitochondrial (3AIBTm), EC 2.6.19.4
   2-Methyl-3-Oxopropanoate + L-Glutamate ⇌ 2-Oxoglutarate + (S)-3-Aminoisobutyric Acid  (mitochondrion)
   Genes: ABAT or ABAT

7. Isoleucine Transaminase, Mitochondrial (ILETAm), EC 2.6.1.42
   2-Oxoglutarate + L-Isoleucine ⇌ L-Glutamate + 3-Methyl-2-Oxopentanoate  (mitochondrion)
   Genes: BCAT2
   Evidence: PMID 6933702, 9165094

8. 2-Oxoisovalerate Dehydrogenase (Acylating (OIVD3m), EC 1.2.1, 1.2.1.25
   NAD+ + CoA + 3-Methyl-2-Oxopentanoate → NADH + CO2 + 2-Methylbutanoyl Coenzyme A  (mitochondrion)
   Genes: (DBT) and (BCKDHB and BCKDHA) and (DLD) or (DBT) and (DLD) and (BCKDHB and BCKDHA)
   Evidence: PMID 1429740, 2914958

9. Acyl Coenzyme A Dehydrogenase (2-Methylbutanoyl Coenzyme A), Mitochondrial (ACOAD10m), EC 1.3.99.12
   2-Methylbutanoyl Coenzyme A + FAD → 2-Methylcrotonoyl Coenzyme A + FADH2  (mitochondrion)
   Genes: ACADSB or ACADM
   Evidence: PMID 11013134

10. 2-Methylprop-2-Enoyl Coenzyme A (2-Methylbut-2-Enoyl Coenzyme A), Mitochondrial (ECOAH9m), EC 4.2.1.17
   H2O + 2-Methylcrotonoyl Coenzyme A ⇌ (2S,3S)-3-Hydroxy-2-Methylbutanoyl Coenzyme A  (mitochondrion)
   Genes: ECHS1 or (HADHA and HADHB)
   Evidence: PMID 9073515
   Note: MM. based on assigned short chain enoyl-CoA hydratase activity

11. 3-Hydroxyacyl Coenzyme A Dehydrogenase (2-Methylacetoacetyl Coenzyme A), Mitochondrial (HACD9m), EC 1.1.1.35
   NAD+ + (2S,3S)-3-Hydroxy-2-Methylbutanoyl Coenzyme A ⇌ H+ + NADH + 2-Methylacetoacetyl Coenzyme A  (mitochondrion)
   Genes: HSD17B10 or EHHADH or HADH
   Evidence: PMID 12872843
   Note: MM. inborn deficiency enzyme causes accumulation of substrate 3-hydroxy-2-methylbutyric acid

12. Acetyl Coenzyme A C-Acetyltransferase, Mitochondrial (ACACT10m), EC 2.3.1.9
   CoA + 2-Methylacetoacetyl Coenzyme A ⇌ Acetyl Coenzyme A + Propanoyl Coenzyme A  (mitochondrion)
   Genes: ACAT1 or HADHB or ACAA2
   Evidence: PMID 676035
   Note: MM. 2-Methyl-3-acetoacetyl-CoA excreted into urine for patients with disease deficiency

13. Acetylation of Isoleucine (ACILEm)
   Acetyl Coenzyme A + L-Isoleucine → H+ + CoA + Acetyl Isoleucine (Chemspider Id: 9964364)  (mitochondrion)
   Evidence: PMID 24816252
   Note: metabolome data: actyl-threonine in blood. Similar activity as EC 2.3.1.1 - amino-acid N-acetyltransferase, localization in mitochondrial. One proton added to product side for mass and charge balance.

14. Acetylation of Leucine (ACLEUm)
   Acetyl Coenzyme A + L-Leucine → H+ + CoA + N-Acetylleucine  (mitochondrion)
   Evidence: PMID 24816252
   Note: metabolome data: actyl-threonine in blood. Similar activity as EC 2.3.1.1 - amino-acid N-acetyltransferase, localization in mitochondrial. One proton added to product side for mass and charge balance.

15. Formation of 2-Methyl-3-Hydroxy-Butyrate (2M3HBUc)
   H2O + (2S,3S)-3-Hydroxy-2-Methylbutanoyl Coenzyme A → H+ + CoA + 2-Methyl-3-Hydroxy-Butyrate  (mitochondrion)
   Evidence: PMID 10755375, 1861461, 8487503
   Note: The formation of the normal urinary metabolite 3-hydroxy-2-methylbutanoic acid (HMBA), excreted in abnormally high amounts in beta-ketothiolase deficiency, is not absolutely clarified. Metabolic pathways involving this metabolite are isoleucine catabolism, as well as presumably beta-oxidation of fatty acids and ketogenesis. The latter two pathways are distinguishable in their enantioselectivity. Enantioselective analysis gives further information on interfering metabolic pathways and the selectivity of the enzyme(s) forming HMBA. Different ratios of the stereoisomers of HMBA in control urine s

16. (S)-2-Methylbutanoyl Coenzyme A:Acceptor 2, 3-Oxidoreductase Valine, Leucine And Isoleucine Degradation (r0603), EC 1.3.99.12
   2-Methylbutanoyl Coenzyme A + Ubiquinone-10 → 2-Methylcrotonoyl Coenzyme A + Ubiquinol-10  (mitochondrion)
   Genes: (ACADM and ACADSB) or (ACADSB and ACADS)
   Evidence: PMID 6401712

17. Leucine Transaminase, Mitochondrial (LEUTAm), EC 2.6.1.6
   2-Oxoglutarate + L-Leucine ⇌ L-Glutamate + 4-Methyl-2-Oxopentanoate  (mitochondrion)
   Genes: BCAT2
   Evidence: PMID 6933702, 9165094

18. 2-Oxoisovalerate Dehydrogenase (Acylating (OIVD1m), EC 1.2.1, 1.2.1.25
   NAD+ + CoA + 4-Methyl-2-Oxopentanoate → NADH + CO2 + Isovaleryl Coenzyme A  (mitochondrion)
   Genes: (DBT) and (BCKDHB and BCKDHA) and (DLD) or (DBT) and (DLD) and (BCKDHB and BCKDHA)
   Evidence: PMID 1429740, 2914958

19. Acyl Coenzyme A Dehydrogenase (Isovaleryl Coenzyme A), Mitochondrial (ACOAD8m), EC 1.3.99.10
   FAD + Isovaleryl Coenzyme A → FADH2 + 3-Methylbut-2-Enoyl Coenzyme A  (mitochondrion)
   Genes: IVD
   Evidence: PMID 9214289

20. Methylcrotonoyl Coenzyme A Carboxylase, Mitochondrial (MCCCrm), EC 6.4.1.4
   ATP + Bicarbonate + 3-Methylbut-2-Enoyl Coenzyme A → H+ + ADP + Orthophosphate + Trans-3-Methylglutaconyl Coenzyme A  (mitochondrion)
   Genes: MCCC1 and MCCC2
   Evidence: PMID 11181649, 11406611

21. Methylglutaconyl Coenzyme A Hydratase (Reversible), Mitochondrial (MGCHrm), EC 4.2.1.18
   H2O + Trans-3-Methylglutaconyl Coenzyme A ⇌ Hydroxymethylglutaryl Coenzyme A  (mitochondrion)
   Genes: AUH
   Evidence: PMID 12434311, 3082934

22. Formation of 3-Methyl-Glutaconate (3MGLUTACc)
   H2O + Trans-3-Methylglutaconyl Coenzyme A → H+ + CoA + 3-Methyl-Glutaconate  (mitochondrion)
   Evidence: PMID 7603789
   Note: The branched-chain organic acid, 3-methylglutaconic acid, is an intermediate (as the CoA thioester) in the leucine degradative pathway as well as the mevalonate shunt, a pathway that links isoprenoid metabolism with mitochondrial acetyl-CoA metabolism. Because the majority of patients with abnormal 3-methylglutaconic aciduria or acidemia appear to have normal leucine metabolism, we have speculated that some patients with 3-methylglutaconic aciduria may have defects of polyisoprenoid or sterol biosynthesis leading to overflow of isoprenoid precursors to 3-methylglutaconate via the mevalonate sh

23. 3-Methylbutanoyl Coenzyme A: (Acceptor) 2, 3-Oxidoreductase Valine, Leucine And Isoleucine Degradation (r0655), EC 1.3.99.10
   Isovaleryl Coenzyme A + Ubiquinone-10 → 3-Methylbut-2-Enoyl Coenzyme A + Ubiquinol-10  (mitochondrion)
   Genes: ACADM or IVD
   Evidence: PMID 3597357, 9214289

24. Valine Transaminase, Mitochondiral (VALTAm), EC 2.6.1.42
   2-Oxoglutarate + L-Valine ⇌ L-Glutamate + 3-Methyl-2-Oxobutanoate  (mitochondrion)
   Genes: BCAT2
   Evidence: PMID 6933702, 9165094

25. 2-Oxoisovalerate Dehydrogenase (Acylating (OIVD2m), EC 1.2.1.25
   NAD+ + CoA + 3-Methyl-2-Oxobutanoate → NADH + CO2 + Isobutyryl Coenzyme A  (mitochondrion)
   Genes: (DBT) and (BCKDHB and BCKDHA) and (DLD) or (DBT) and (DLD) and (BCKDHB and BCKDHA)
   Evidence: PMID 1429740, 2914958

26. 2-Methylpropanoyl Coenzyme A:Oxygen 2, 3-Oxidoreductase Valine, Leucine And Isoleucine Degradation (r0560), EC 1.3.99.2
   Isobutyryl Coenzyme A + Ubiquinone-10 → 2-Methylprop-2-Enoyl Coenzyme A + Ubiquinol-10  (mitochondrion)
   Genes: ACADS
   Evidence: PMID 12855692, 3597357, 6401712, 6874697

27. (S)-3-Hydroxyisobutyryl Coenzyme A Hydro-Lyase Valine, Leucine And Isoleucine Degradation (r0669), EC 4.2.1.17
   H2O + 2-Methylprop-2-Enoyl Coenzyme A → 3-Hydroxyisobutyryl Coenzyme A  (mitochondrion)
   Genes: HADHA and EHHADH and ECHS1
   Evidence: PMID 10671535, 12467702

28. Methylmalonate-Semialdehyde Dehydrogenase (MMSAD1m), EC 1.2.1.27
   NAD+ + CoA + 2-Methyl-3-Oxopropanoate → NADH + CO2 + Propanoyl Coenzyme A  (mitochondrion)
   Genes: ALDH6A1
   Evidence: PMID 10947204, 1527093
   Note: TV Also converts propanal to propanoyl-CoA

29. Malonate-Semialdehyde Dehydrogenase (Acetylating), Mitochondrial (MMTSADm), EC 1.2.1.18
   NAD+ + CoA + 2-Methyl-3-Oxopropanoate → H+ + NADH + (R)-Methylmalonyl Coenzyme A  (mitochondrion)
   Evidence: PMID 1527093
   Note: MM. biochemical activity measured in rat, sequence similarity found in human

30. Methylmalonyl Coenzyme A Epimerase/Racemase (MMEm), EC 5.1.99.1
   (R)-Methylmalonyl Coenzyme A ⇌ (S)-Methylmalonyl Coenzyme A  (mitochondrion)
   Genes: MCEE
   Evidence: PMID 11481338

31. Methylmalonyl Coenzyme A Decarboxylase, Mitochondrial (MMCDm), EC 4.1.1.9
   H+ + (S)-Methylmalonyl Coenzyme A → CO2 + Propanoyl Coenzyme A  (mitochondrion)
   Genes: MLYCD
   Evidence: PMID 12123667, 12955715
   Note: JLR mitochondrial isoform - NCD

32. (S)-Methylmalonyl Coenzyme A Hydrolase (r0571), EC 3.1.2.17
   H2O + (S)-Methylmalonyl Coenzyme A ⇌ H+ + CoA + Methylmalonate  (mitochondrion)
   Evidence: PMID 3071714, 6885824

33. (S)-Methylmalonate Semialdehyde:NAD+ Oxidoreductase Valine, Leucine And Isoleucine Degradation (r0643), EC 1.2.1.3
   H2O + NAD+ + 2-Methyl-3-Oxopropanoate ⇌ 2 H+ + NADH + Methylmalonate  (mitochondrion)
   Genes: ALDH3A2 or ALDH2 or ALDH1B1 or ALDH9A1 or ALDH7A1
   Evidence: PMID 10947204, 10989432, 1527093, 16683190, 8120000, 8155713, 8634152, 9787093

34. Methylmalonyl Coenzyme A Mutase (MMMm), EC 5.4.99.2
   (R)-Methylmalonyl Coenzyme A ⇌ Succinyl Coenzyme A  (mitochondrion)
   Genes: MMUT
   Evidence: PMID 8990001

35. 3-Oxoacid Coa-Transferase (OCOAT1m), EC 2.8.3.5
   Acetoacetate + Succinyl Coenzyme A → Acetoacetyl Coenzyme A + Succinate  (mitochondrion)
   Genes: OXCT1 or OXCT2
   Evidence: PMID 10964512, 11756565

36. Glycine N-Acyltransferase, Phenylacetate (PHACGLYc), EC 2.3.1.13
   Glycine + Phenylacetyl Coenzyme A → H+ + CoA + Phenylacetylglycine  (cytosol)
   Evidence: PMID 15764292, 7492634, 21167146
   Note: Acyl glycines are produced through the action of glycine N-acyltransferase (EC 2.3.1.13) which is an enzyme that catalyzes the chemical reaction:. acyl-CoA + glycine < -- > CoA + N-acylglycine. Phenylacetylglycine or PAG is a glycine conjugate of phenylacetic acid. Phenylacetic acid may arise from exposure to styrene (plastic) or through the consumption of fruits and vegetables. Phenylacetic acid is used in some perfumes, possessing a honey-like odour in low concentrations, and is also used in penicillin G production. PAG is a putative biomarker of phospholipidosis. Urinary PAG is elevated in 

37. Isoleucine Transaminase (ILETA), EC 2.6.1.42
   2-Oxoglutarate + L-Isoleucine ⇌ L-Glutamate + 3-Methyl-2-Oxopentanoate  (cytosol)
   Genes: BCAT1
   Evidence: PMID 6933702, 9165094

38. Formation of 2-Hydroxy-3-Methyl-Valerate (2H3MVc), EC 1.1.1.27
   H+ + NADH + 3-Methyl-2-Oxopentanoate ⇌ NAD+ + 2-Hydroxy-3-Methyl-Valerate  (cytosol)
   Genes: (LDHB and LDHA) or LDHAL6A or LDHC or LDHA or LDHC or UEVLD or LDHB or LDHAL6B
   Evidence: PMID 1429566
   Note: A common clinical finding in maple syrup urine disease (MSUD) is increased concentrations in plasma and urine of valine, leucine, and isoleucine and their branched chain 2-keto- and 2-hydroxy acid metabolites. This is the result of partial, intermittent, or complete loss of activity of one or more components making up the branched chain 2-ketoacid dehydrogenase (BCKD) complex. Restricted oxidative decarboxylation of 2-ketoisovaleric, 2-ketoisocaproic, and 2-keto-3-methylvaleric acids to isobutyryl-CoA, isovaleryl-CoA, and 2-methylbutyryl-CoA, respectively, causes the accumulation of these 2-ke

39. Leucine Transaminase (LEUTA), EC 2.6.1.6
   2-Oxoglutarate + L-Leucine ⇌ L-Glutamate + 4-Methyl-2-Oxopentanoate  (cytosol)
   Genes: BCAT1
   Evidence: PMID 6933702, 9165094

40. RE1266 (RE1266C), EC 1.13.11
   Oxygen + 4-Methyl-2-Oxopentanoate → H+ + CO2 + Beta-Hydroxy-Beta-Methylbutyrate  (cytosol)
   Evidence: PMID 11027593

41. Valine Transaminase (VALTA), EC 2.6.1.42
   2-Oxoglutarate + L-Valine ⇌ L-Glutamate + 3-Methyl-2-Oxobutanoate  (cytosol)
   Genes: BCAT1
   Evidence: PMID 6933702, 9165094

42. Formation of 2-Hydroxy-Isovalerate (2HIVc), EC 1.1.1.27
   H+ + NADH + 3-Methyl-2-Oxobutanoate ⇌ NAD+ + 2-Hydroxy-Isovalerate  (cytosol)
   Genes: (LDHB and LDHA) or LDHAL6A or LDHC or LDHA or LDHC or UEVLD or LDHB or LDHAL6B
   Evidence: PMID 1429566
   Note: A common clinical finding in maple syrup urine disease (MSUD) is increased concentrations in plasma and urine of valine, leucine, and isoleucine and their branched chain 2-keto- and 2-hydroxy acid metabolites. This is the result of partial, intermittent, or complete loss of activity of one or more components making up the branched chain 2-ketoacid dehydrogenase (BCKD) complex. Restricted oxidative decarboxylation of 2-ketoisovaleric, 2-ketoisocaproic, and 2-keto-3-methylvaleric acids to isobutyryl-CoA, isovaleryl-CoA, and 2-methylbutyryl-CoA, respectively, causes the accumulation of these 2-ke

43. Formation of 3-Hydroxy-3-Methyl-Glutarate (3H3MGLTc)
   H2O + Hydroxymethylglutaryl Coenzyme A → H+ + CoA + 3-Hydroxy-3-Methyl-Glutarate  (cytosol)
   Evidence: PMID 11755680, 20470824
   Note: 3-Hydroxy-3-methylglutaryl-CoA lyase deficiency is a rare autosomal recessive disorder with the cardinal manifestations of metabolic acidosis without ketonuria, hypoglycemia, and a characteristic pattern of elevated urinary organic acid metabolites, which include 3-hydroxy-3-methylglutaric, 3-methylglutaric, and 3-hydroxyisovaleric acids. Urinary levels of 3-methylcrotonylglycine may be increased. Dicarboxylic aciduria, hepatomegaly, and hyperammonemia may also be observed. Presenting clinical signs include irritability, lethargy, coma, and vomiting (summary by Gibson et al., 1988).

44. Formation of 3-Methyl-Glutarate (3MGLUTRc)
   H+ + NADPH + 3-Methyl-Glutaconate → NADP+ + 3-Methyl-Glutarate  (cytosol)
   Evidence: PMID 20882351, 21050883

45. Formation of 3-Hydroxy-Isovalerate (3HIVAcm)
   H2O + 3-Hydroxyisovaleryl Coenzyme A → H+ + CoA + 3-Hydroxyisovaleric Acid  (mitochondrion)
   Evidence: PMID 4684367, 7116632
   Note: 3-OH-isovalerate, another major metabolite, is derived through the action of a crtonase on 3-methyl-crotonyl-CoA and the subsequent hydrolysis of the CoA-ester. There is increased excretion of lactate, glutarate, 3-hydroxyisovalerate and 3-methylglutaconate during clinical episodes of propionic acidemia

Genes: ABAT, ACAT1, HADHB, ACAA2, ACADSB, ACADM, IVD, ACAD8, ECHS1, HADHA, HSD17B10, EHHADH, HADH, HIBADH, BCAT2, MCCC1, MCCC2, AUH, MLYCD, MCEE, MMUT, ALDH6A1, OXCT1, OXCT2, DBT, BCKDHB, BCKDHA, DLD, ACADS, ALDH3A2, ALDH2, ALDH1B1, ALDH9A1, ALDH7A1, BCAT1, LDHB, LDHA, LDHAL6A, LDHC, UEVLD, LDHAL6B